SRR9206123.asm1 (Gibbons-Lab/2021_microbiome_course_data): Phenylalanine, tyrosine and tryptophan biosynthesis
Organism: an organism or community that the file does not name
3 reactions and 2 genes.
The model file names no subsystems; reactions are grouped by the subsystem or pathway that their identifiers have in BiGG, VMH, KEGG or MetaCyc, so a group may be only a fragment of its pathway.

- L-Arogenate + Nicotinamide adenine dinucleotide => CO2 + H+ + Nicotinamide adenine dinucleotide - reduced + L-Tyrosine in the cytosol. ARNO, encoded by k141_7_19.
- Nicotinamide adenine dinucleotide phosphate + Quinate <=> 3-Dehydroquinate + H+ + Nicotinamide adenine dinucleotide phosphate - reduced in the cytosol. Quinate dehydrogenase  NADP, encoded by k141_59_40.
- Chorismate + Ammonium => Anthranilate + H2O + H+ + Pyruvate in the cytosol. Anthranilate synthase 2 (EC 4.1.3.27), no gene assigned.